NAD metabolism in Escherichia coli KTE37
Subsystem of AGORA2 Escherichia coli KTE37, a genome-scale metabolic model of Escherichia coli KTE37, version 2.01. It holds 20 reactions and 29 genes.

reaction | equation | compartment | EC | gene rule | PMID
L-aspartate oxidase | L-aspartate + Water + O2 -> Hydrogen peroxide + Ammonium + Oxaloacetate | cytosol | 1.4.3.16 | WP_001094468.1 or WG5_RS00075 | -
L-aspartate oxidase | L-aspartate + Fumarate -> proton + Iminoaspartate + Succinate | cytosol | 1.4.3.16 | - | -
quinolinate synthase | Dihydroxyacetone phosphate + Iminoaspartate -> 2 Water + hydrogenphosphate + quinolinate(2-) | cytosol | 4.1.99.- | 1169354.3.912.peg | -
Nicotinate-Nucleotide Diphosphorylase (Carboxylating) | 2 proton + 5-Phospho-alpha-D-ribose 1-diphosphate + quinolinate(2-) -> Carbon dioxide + Nicotinate D-ribonucleotide + Diphosphate | cytosol | 2.4.2.19 | 1169354.3.228.peg | -
Nicotinate-Nucleotide Adenylyltransferase | ATP + proton + Nicotinate D-ribonucleotide -> Deamino-NAD+ + Diphosphate | cytosol | 2.7.7.1, 2.7.7.18 | 1169354.3.819_4.peg | -
NAD synthase (nh3) | ATP + Deamino-NAD+ + Ammonium -> AMP + proton + Nicotinamide adenine dinucleotide + Diphosphate | cytosol | 6.3.1.5, 6.3.5.1 | 1169354.3.1866.peg | -
NAD Synthase (Glutamine-Hydrolysing) | ATP + Deamino-NAD+ + L-glutamine + Water -> AMP + L-glutamate + proton + Nicotinamide adenine dinucleotide + Diphosphate | cytosol | 6.3.5.1 | WP_001571771.1 | -
Nicotinate-nucleotide dimethylbenzimidazole phosphoribosyltransferase | 5,6-Dimethylbenzimidazole + Nicotinate D-ribonucleotide -> N1-(5-Phospho-alpha-D-ribosyl)-5,6-dimethylbenzimidazole + proton + Nicotinate | cytosol | 2.4.2.21 | WG5_RS05545 or WP_001166163.1 | -
NAPRTase | proton + Nicotinate + 5-Phospho-alpha-D-ribose 1-diphosphate -> Nicotinate D-ribonucleotide + Diphosphate | cytosol | 2.4.2.11 | WP_001330062.1 or WG5_RS03260 | -
Nicotinate D-Ribonucleotide Phosphohydrolase | Water + Nicotinate D-ribonucleotide -> Nicotinate D-ribonucleoside + hydrogenphosphate | cytosol | 3.1.3.-, 3.1.3.5 | WG5_RS17540 or WG5_RS13080 | -
nucleotide phosphatase | proton + Nicotinate + alpha-D-Ribose 1-phosphate <-> Nicotinate D-ribonucleoside + hydrogenphosphate | cytosol | 2.4.2.1 | WG5_RS25555 or (WP_000283882.1 or WP_000224879.1) | -
L-aspartate oxidase | L-aspartate + O2 -> Hydrogen peroxide + proton + Iminoaspartate | cytosol | 1.4.3.16 | 1169354.3.3407.peg | -
NAD Kinase | ATP + Nicotinamide adenine dinucleotide -> ADP + proton + Nicotinamide adenine dinucleotide phosphate | cytosol | 2.7.1.23 | WG5_RS24675 | -
NAD kinase (dTTP) | dTTP + Nicotinamide adenine dinucleotide -> dTDP + proton + Nicotinamide adenine dinucleotide phosphate | cytosol | 2.7.1.23 | WG5_RS24675 | -
NADP phosphatase | Water + Nicotinamide adenine dinucleotide phosphate -> Nicotinamide adenine dinucleotide + hydrogenphosphate | cytosol | 3.1.3.-, 3.1.3.1, 3.1.3.2 | WP_001298457.1 | -
nicotinamide-nucleotide adenylyltransferase | ATP + proton + NMN -> Nicotinamide adenine dinucleotide + Diphosphate | cytosol | 2.7.7.1, 2.7.7.18 | WG5_RS25525 or WP_001538019.1 or WG5_RS12155 | -
NMN phosphatase | ADP + proton + NMN -> ATP + N-Ribosylnicotinamide | cytosol | 3.1.3.2 | WG5_RS25525 or WG5_RS25330 | -
Purine-Nucleoside Phosphorylase | hydrogenphosphate + N-Ribosylnicotinamide <-> proton + Nicotinamide + alpha-D-Ribose 1-phosphate | cytosol | 2.4.2.-, 2.4.2.1 | WG5_RS25555 or (WP_000224879.1 or WP_000283882.1) | -
nicotinamidase | Water + Nicotinamide -> Nicotinate + Ammonium | cytosol | 3.5.1.19 | WG5_RS07130 | -
NAD(P) transhydrogenase (B-specific) | Nicotinamide adenine dinucleotide + Nicotinamide adenine dinucleotide phosphate - reduced <-> Nicotinamide adenine dinucleotide - reduced + Nicotinamide adenine dinucleotide phosphate | cytosol | 1.6.1.1 | (WP_001120810.1 or WG5_RS17425) or WG5_RS07955 or (WG5_RS07960 or WP_000014036.1) | -

Genes: WP_001094468.1, WG5_RS00075, 1169354.3.3407.peg, WG5_RS24675, WP_001298457.1, 1169354.3.1866.peg, WP_001571771.1, WP_001330062.1, WG5_RS03260, WG5_RS25525, WP_001538019.1, WG5_RS12155, WG5_RS25330, WG5_RS07130, 1169354.3.819_4.peg, WG5_RS05545, WP_001166163.1, 1169354.3.228.peg, WG5_RS25555, WP_000283882.1, WP_000224879.1, WG5_RS17540, WG5_RS13080, 1169354.3.912.peg, WP_001120810.1, WG5_RS17425, WG5_RS07955, WG5_RS07960, WP_000014036.1